Transport, Outer Membrane in an organism or community that the file does not name
Subsystem of GCF_001425485 (apachecolab/GEM-Generation-Pipeline), a genome-scale metabolic model of an organism or community that the file does not name. It holds 81 reactions and 14 genes.
The model file names no subsystems; reactions are grouped by the subsystem or pathway that their identifiers have in BiGG, VMH, KEGG or MetaCyc, so a group may be only a fragment of its pathway.

reaction | equation | compartment | EC | gene rule | PMID
2 5 diketo D gluconate transport via diffusion  extracellular to periplasm | 2,5-diketo-D-gluconate [extracellular space] <-> 2,5-diketo-D-gluconate [periplasm] | several | - | - | -
3-methylbutanoic acid transport via diffusion (extracellular to periplasm) | 3-Methylbutanoic acid [extracellular space] <-> 3-Methylbutanoic acid [periplasm] | several | - | WP_056695364.1 | -
4-hydroxybenzaldehyde transport via diffusion (extracellular to periplasm) | 4-Hydroxybenzaldehyde [extracellular space] <-> 4-Hydroxybenzaldehyde [periplasm] | several | - | WP_056695364.1 | -
4-Hydroxybenzoate transport (extracellular) | 4-Hydroxybenzoate [extracellular space] <-> 4-Hydroxybenzoate [periplasm] | several | - | WP_056695364.1 | -
4 Oxopentanoate transport via diffusion | 4 Oxopentanoate [extracellular space] <-> 4 Oxopentanoate [periplasm] | several | - | - | -
6 acetylthiohexanoic acid transport via diffusion  extracellular to periplasm | 6 acetylthiohexanoic acid [extracellular space] -> 6 acetylthiohexanoic acid [periplasm] | several | - | - | -
L Alaninylhistidine transport via diffusion  extracellular to periplasm | L alaninylhistidine [extracellular space] <-> L alaninylhistidine [periplasm] | several | - | - | -
L Alaninylleucine transport via diffusion  extracellular to periplasm | L alaninylleucine [extracellular space] <-> L alaninylleucine [periplasm] | several | - | - | -
L Alaninylthreonine transport via diffusion  extracellular to periplasm | L alaninylthreonine [extracellular space] <-> L alaninylthreonine [periplasm] | several | - | - | -
L Alaninyltryptophan transport via diffusion  extracellular to periplasm | L alaninyltryptophan [extracellular space] <-> L alaninyltryptophan [periplasm] | several | - | - | -
Ampicilin transport  extracellular | Ampicillin [extracellular space] <-> Ampicillin [periplasm] | several | - | - | -
Arsenate transporter (extracellular to periplasm) | Arsenate [extracellular space] <-> Arsenate [periplasm] | several | - | WP_056695364.1 | -
Benzoate transport via diffusion (extracellular to periplasm) | Benzoate [extracellular space] <-> Benzoate [periplasm] | several | - | WP_056695364.1 | -
L Carnosine transport via diffusion  extracellular to periplasm | L-Carnosine [extracellular space] <-> L-Carnosine [periplasm] | several | - | - | -
Cinnamic acid transport  diffusion  extra organism | Trans-Cinnamate [extracellular space] <-> Trans-Cinnamate [periplasm] | several | - | - | -
Chloramphenicol transport via TolC system | Chloramphenicol [periplasm] + H+ [periplasm] -> Chloramphenicol [extracellular space] + H+ [cytosol] | several | - | (WP_056693489.1 and WP_056693492.1) or (WP_056694063.1 and WP_200944674.1) or (WP_056694063.1 and WP_156382162.1 and WP_200944674.1) | -
Co transport via diffusion (extracellular to periplasm) | Carbon monoxide [extracellular space] <-> Carbon monoxide [periplasm] | several | - | none (spontaneous) | -
Creatinine transport via diffusion  extracellular to periplasm | Creatinine [extracellular space] <-> Creatinine [periplasm] | several | - | - | -
Cupper transport via ton system  extracellular | Copper [extracellular space] + H+ [periplasm] -> Copper [periplasm] + H+ [cytosol] | several | - | WP_056694750.1 and WP_056700121.1 and WP_200944697.1 | -
D leucine transport via diffusion  extracellular to periplasm | D Leucine [extracellular space] <-> D Leucine [periplasm] | several | - | - | -
D lysine transport via diffusion  extracellular to periplasm | D-Lysine [extracellular space] <-> D-Lysine [periplasm] | several | - | - | -
Dimethylglycine transport via diffusion  extracellular to periplasm | N,N-Dimethylglycine [extracellular space] <-> N,N-Dimethylglycine [periplasm] | several | - | - | -
Dimethyl sulfone transport via diffusion  extracellular to periplasm | Dimethyl sulfone [extracellular space] <-> Dimethyl sulfone [periplasm] | several | - | - | -
D ornithine transport via diffusion  extracellular to periplasm | D-Ornithine [extracellular space] <-> D-Ornithine [periplasm] | several | - | - | -
Doxorubicin transport via TolC system | Doxorubicin [periplasm] + H+ [periplasm] -> Doxorubicin [extracellular space] + H+ [cytosol] | several | - | WP_056694063.1 and WP_156382162.1 and WP_200944674.1 | -
D tyrosine transport via diffusion  extracellular to periplasm | D Tyrosine [extracellular space] <-> D Tyrosine [periplasm] | several | - | - | -
D valine transport via diffusion  extracellular to periplasm | D Valine [extracellular space] <-> D Valine [periplasm] | several | - | - | -
Ferric-dicitrate transport via ton system (extracellular) | Fe(III)dicitrate [extracellular space] + H+ [periplasm] -> Fe(III)dicitrate [periplasm] + H+ [cytosol] | several | - | (WP_056694750.1 and WP_156382255.1) or (WP_056694750.1 and WP_056700121.1 and WP_200944697.1) | -
Ferric 2,3-dihydroxybenzoylserine transport via ton system (extracellular) | Ferric 2,3-dihydroxybenzoylserine [extracellular space] + H+ [periplasm] -> Ferric 2,3-dihydroxybenzoylserine [periplasm] + H+ [cytosol] | several | - | (WP_056694750.1 and WP_156382255.1) or (WP_056694750.1 and WP_156382255.1 and WP_200944788.1) | -
Fe-enterobactin transport via ton system (extracellular) | Fe-enterobactin [extracellular space] + H+ [periplasm] -> Fe-enterobactin [periplasm] + H+ [cytosol] | several | - | (WP_056694750.1 and WP_156382255.1) or (WP_056694750.1 and WP_056700121.1 and WP_200944697.1) | -
Ferroxamine transport via ton system (extracellular) | Generic ferrioxamine-Fe-III [extracellular space] + H+ [periplasm] -> Generic ferrioxamine-Fe-III [periplasm] + H+ [cytosol] | several | - | (WP_056694750.1 and WP_156382255.1) or (WP_056694750.1 and WP_056698206.1 and WP_156382255.1) or (WP_056694750.1 and WP_056700121.1 and WP_082537032.1 and WP_200944697.1) | -
Fusidic acid transport via TolC system | Fusidic acid [periplasm] + H+ [periplasm] -> Fusidic acid [extracellular space] + H+ [cytosol] | several | - | WP_056694063.1 and WP_156382162.1 and WP_200944674.1 | -
Glutarate transport via diffusion  extracellular to periplasm | Glutarate [extracellular space] <-> Glutarate [periplasm] | several | - | - | -
L Glycinylglutamine transport via diffusion  extracellular to periplasm | L glycinylglutamine [extracellular space] <-> L glycinylglutamine [periplasm] | several | - | - | -
L Histidinylglycine transport via diffusion  extracellular to periplasm | L glycinylglutamate [extracellular space] <-> L glycinylglutamate [periplasm] | several | - | - | -
L Glycinylglycine transport via diffusion  extracellular to periplasm | Glycylglycine [extracellular space] <-> Glycylglycine [periplasm] | several | - | - | -
L Glycinylmethionine transport via diffusion  extracellular to periplasm | L Glycinylmethionine [extracellular space] <-> L Glycinylmethionine [periplasm] | several | - | - | -
L GlyPhe transport via diffusion  extracellular to periplasm | Glycylphenylalanine [extracellular space] <-> Glycylphenylalanine [periplasm] | several | - | - | -
L Glycinylserine transport via diffusion  extracellular to periplasm | L glycinylserine [extracellular space] <-> L glycinylserine [periplasm] | several | - | - | -
Guanine transport via diffusion (extracellular to periplasm) | Guanine [extracellular space] <-> Guanine [periplasm] | several | - | WP_056695364.1 | -
S 3 Hydroxyacetylthio acid transport diffusion C40  extracellularperiplasm | 3 Hydroxy 4 acetylthiobutanoic acid [periplasm] <-> 3 Hydroxy 4 acetylthiobutanoic acid [extracellular space] | several | - | - | -
Bicarbonate transport via diffusion (extracellular to periplasm) | Bicarbonate [extracellular space] <-> Bicarbonate [periplasm] | several | - | - | -
L Histidinylglycine transport via diffusion  extracellular to periplasm | L histidinylglycine [extracellular space] <-> L histidinylglycine [periplasm] | several | - | - | -
L Histidinylhistidine transport via diffusion  extracellular to periplasm | L histidinylhistidine [extracellular space] <-> L histidinylhistidine [periplasm] | several | - | - | -
Heptanoate transport via diffusion  extracellular to periplasm | Heptanoate [extracellular space] -> Heptanoate [periplasm] | several | - | - | -
Indole 3 acetate transport  exterior | Indole 3 acetate [periplasm] <-> Indole 3 acetate [extracellular space] | several | - | - | -
Inosine transport via diffusion (extracellular to periplasm) | Inosine [extracellular space] <-> Inosine [periplasm] | several | - | - | -
L-cysteate transport via ABC system  (extracellular to periplasm) | L-Cysteate [extracellular space] <-> L-Cysteate [periplasm] | several | - | WP_056695364.1 | -
Leucylleucine transport via diffusion  extracellular to periplasm | Leucylleucine [extracellular space] <-> Leucylleucine [periplasm] | several | - | - | -
Linoleic acid  n C182  transport periplasm | Linoleic acid (all cis C18:2) n-6 [extracellular space] -> Linoleic acid (all cis C18:2) n-6 [periplasm] | several | - | - | -
Maltohexaose transport via diffusion (extracellular to periplasm) irreversible | Maltohexaose [extracellular space] -> Maltohexaose [periplasm] | several | - | - | -
MaltoseMaltotriose transport via diffusion (extracellular to periplasm) irreversible | Maltose [extracellular space] -> Maltose [periplasm] | several | - | - | -
M xylene  outer membrane porin transport | M-Xylene [extracellular space] <-> M-Xylene [periplasm] | several | - | - | -
Carbamoylputrescine transport via diffusion  extracellular to periplasm | N-Carbamoylputrescine [extracellular space] <-> N-Carbamoylputrescine [periplasm] | several | - | - | -
Nonanoate transport via diffusion  extracellular to periplasm | Nonanoate [extracellular space] -> Nonanoate [periplasm] | several | - | - | -
Oxalate:Formate antiporter (extracellular to periplasm) | Oxalate [extracellular space] <-> Oxalate [periplasm] | several | - | WP_056695364.1 | -
Phenylethanol transport difusion | Phenylethyl alcohol [extracellular space] <-> Phenylethyl alcohol [periplasm] | several | - | - | -
Pentasulfonate transport via diffusion  extracellular to periplasm | Pentanesulfonate [extracellular space] <-> Pentanesulfonate [periplasm] | several | - | - | -
1  Phenyldecanoic acid transport via diffusion  extracellular to periplasm | 10 Phenyldecanoic acid [extracellular space] -> 10 Phenyldecanoic acid [periplasm] | several | - | - | -
7 Phenylheptanoic acid transport via diffusion  extracellular to periplasm | 7 Phenylheptanoic acid [extracellular space] -> 7 Phenylheptanoic acid [periplasm] | several | - | - | -
6 Phenylhexanoic transport via diffusion  extracellular to periplasm | 6 Phenylhexanoic acid [extracellular space] -> 6 Phenylhexanoic acid [periplasm] | several | - | - | -
Heme ton dependend transport system  extracellular to periplasm | H+ [periplasm] + Protoheme [extracellular space] -> H+ [cytosol] + Protoheme [periplasm] | several | - | WP_056694750.1 and WP_056696728.1 and WP_056700121.1 and WP_200944697.1 | -
9 Phenylnonanoic acid transport via diffusion  extracellular to periplasm | 9 Phenylnonanoic acid [extracellular space] -> 9 Phenylnonanoic acid [periplasm] | several | - | - | -
8 Phenyloctanoic acid transport via diffusion  extracellular to periplasm | 8 Phenyloctanoic acid [extracellular space] -> 8 Phenyloctanoic acid [periplasm] | several | - | - | -
5 Phenylvaleric acid transport via diffusion  extracellular to periplasm | 5 phenylvaleric acid [extracellular space] -> 5 phenylvaleric acid [periplasm] | several | - | - | -
Propanol transport via diffusion (extracellular to periplasm) | 1-Propanol [extracellular space] <-> 1-Propanol [periplasm] | several | - | WP_056695364.1 | -
Pentanoate transport via diffusion (extracellular to periplasm) | Pentanoate [extracellular space] <-> Pentanoate [periplasm] | several | - | WP_056695364.1 | -
6E  Octadec 6 enoic acid transport via facilitated irreversible diffusion  extracellular to periplasm | Petroselaidic acid [extracellular space] -> Petroselaidic acid [periplasm] | several | - | - | -
P xylene  outer membrane porin transport | P-methyltoluene [extracellular space] <-> P-methyltoluene [periplasm] | several | - | - | -
R 3 Hydroxyphenyl acid transport diffusion C50  extracellularperiplasm | 3 Hydroxy 5 phenylpentanoic acic [periplasm] <-> 3 Hydroxy 5 phenylpentanoic acic [extracellular space] | several | - | - | -
R 3 Hydroxyphenyl acid transport diffusion C60  extracellularperiplasm | 3 Hydroxy 6 phenylhexanoic acid [periplasm] <-> 3 Hydroxy 6 phenylhexanoic acid [extracellular space] | several | - | - | -
R 3 Hydroxyphenyl acid transport diffusion C70  extracellularperiplasm | 3 Hydroxy 7 phenylheptanoic acid [periplasm] <-> 3 Hydroxy 7 phenylheptanoic acid [extracellular space] | several | - | - | -
R 3 Hydroxyphenyl acid transport diffusion C80  extracellularperiplasm | 3 Hydroxy 8 phenyloctanoic acid [periplasm] <-> 3 Hydroxy 8 phenyloctanoic acid [extracellular space] | several | - | - | -
Salmochelin S4 Fe III transport via ton system extracellular | H+ [periplasm] + Salmochelin-S4-Fe-III [extracellular space] -> H+ [cytosol] + Salmochelin-S4-Fe-III [periplasm] | several | - | WP_056694750.1 and WP_156382255.1 | -
Siroheme ton dependend transport system  extracellular to periplasm | H+ [periplasm] + Siroheme [extracellular space] -> H+ [cytosol] + Siroheme [periplasm] | several | - | WP_056694750.1 and WP_056696728.1 and WP_056700121.1 and WP_200944697.1 | -
Trinitrotoluene transport via diffusion  extracellular to periplasm  irreversible | 2 4 6 Trinitrotoluene [extracellular space] -> 2 4 6 Trinitrotoluene [periplasm] | several | - | - | -
Toluene  outer membrane porin transport | Toluene [extracellular space] <-> Toluene [periplasm] | several | - | WP_056695364.1 | -
Tetracycline transport via TolC system | H+ [periplasm] + Tetracycline [periplasm] -> H+ [cytosol] + Tetracycline [extracellular space] | several | - | (WP_056693489.1 and WP_056693492.1) or (WP_056694063.1 and WP_200944674.1) or (WP_056694063.1 and WP_156382162.1 and WP_200944674.1) | -
Vanillin transport via diffusion  extracellular to periplasm | Vanillin [extracellular space] <-> Vanillin [periplasm] | several | - | - | -
Novobiocin transport via diffusion (extracellular to periplasm) | Novobiocin [extracellular space] <-> Novobiocin [periplasm] | several | - | none (spontaneous) | -
Novobiocin transport via TolC system | H+ [periplasm] + Novobiocin [periplasm] -> H+ [cytosol] + Novobiocin [extracellular space] | several | - | WP_056694063.1 and WP_156382162.1 and WP_200944674.1 | -

Genes: WP_056695364.1, WP_056693489.1, WP_056693492.1, WP_056694063.1, WP_200944674.1, WP_156382162.1, WP_056694750.1, WP_056700121.1, WP_200944697.1, WP_156382255.1, WP_200944788.1, WP_056698206.1, WP_082537032.1, WP_056696728.1